One subsystem of iBsu1147_modify (tibbdc/ecBSU1), a genome-scale metabolic model of Bacillus subtilis subsp. subtilis str. 168: 11 reactions and 13 genes.
The model file names no subsystems; reactions are grouped by the subsystem or pathway that their identifiers have in BiGG, VMH, KEGG or MetaCyc, so a group may be only a fragment of its pathway.

- ATP + L-Homoserine → ADP + O-Phospho-L-homoserine in the cytosol. Homoserine kinase (EC 2.7.1.39), encoded by thrB.
- L-Homoserine + NADP+ ⇌ L-Aspartate 4-semialdehyde + H+ + NADPH in the cytosol. Homoserine dehydrogenase (EC 1.1.1.3), encoded by hom.
- L-Aspartate 4-semialdehyde + Pyruvate → L-2,3-Dihydrodipicolinate + 2 H2O + H+ in the cytosol. Dihydrodipicolinate synthase (EC 4.2.1.52), encoded by dapA.
- NADP+ + 2,3,4,5-Tetrahydrodipicolinate ⇌ L-2,3-Dihydrodipicolinate + H+ + NADPH in the cytosol. Dihydrodipicolinate reductase (EC 1.3.1.26), encoded by dapB.
- 4-Phospho-L-aspartate + NADPH → L-Aspartate 4-semialdehyde + NADP+ + Orthophosphate in the cytosol. Aspartate-semialdehyde dehydrogenase (EC 1.2.1.11), encoded by asd.
- H2O + N-Succinyl-LL-2,6-diaminoheptanedioate ⇌ LL-2,6-Diaminoheptanedioate + Succinate in the cytosol. succinyl-diaminopimelate desuccinylase;N-acetyl-L,L-diaminopimelate deacetylase homolog (EC 3.5.1.18)(BSU29290);N-acetyl-L,L-diaminopimelate deacetylase homolog (EC 3.5.1.18)(BSU39470), encoded by ytjP or sndA or sndB.
- LL-2,6-Diaminoheptanedioate ⇌ meso-2,6-Diaminoheptanedioate in the cytosol. Diaminopimelate epimerase (EC 5.1.1.7), encoded by dapF.
- meso-2,6-Diaminoheptanedioate + H+ → CO2 + L-Lysine in the cytosol. Diaminopimelate decarboxylase (EC 4.1.1.20), encoded by lysA.
- L-Lysine ⇌ (3S)-3,6-Diaminohexanoate in the cytosol. Lysine 2,3-aminomutase (EC 5.4.3.2), encoded by kamA.
- H+ + L-Lysine → Cadaverine + CO2 in the cytosol. Arginine decarboxylase (EC 4.1.1.19)|Lysine decarboxylase (EC 4.1.1.18);Lysine decarboxylase family(BSU34640), encoded by yaaO or yvdD.
- H2O + L-Threonine O-3-phosphate → H+ + Orthophosphate + L-Threonine in the cytosol. Phospho-L-threonine phosphatase (periplasmic) (EC 3.1.3), no gene assigned.

Subsystem: Threonine and Lysine Metabolism